Reactions with no subsystem in Saccharomyces cerevisiae S288C (part 4 of 20)
Subsystem of ecYeastGEM_LpH (SysBioChalmers/workshops), a genome-scale metabolic model of Saccharomyces cerevisiae S288C. It holds 4272 reactions and 1137 genes.

617. Initiation-specific alpha-1,6-mannosyltransferase (EC 2.4.1.232) (Outer chain elongation protein 1) (No1)
   GDP-alpha-D-mannose [endoplasmic reticulum] + G10694 [endoplasmic reticulum] + 3.9179e-06 prot_P31755 [cytoplasm] => H+ [endoplasmic reticulum] + GDP [endoplasmic reticulum] + G01813 [endoplasmic reticulum]
   Genes: OCH1 [YGL038C]

618. Initiation-specific alpha-1,6-mannosyltransferase (EC 2.4.1.232) (Outer chain elongation protein 1) (reversible) (No1)
   H+ [endoplasmic reticulum] + GDP [endoplasmic reticulum] + G01813 [endoplasmic reticulum] + 0.0001634 prot_P31755 [cytoplasm] => GDP-alpha-D-mannose [endoplasmic reticulum] + G10694 [endoplasmic reticulum]
   Genes: OCH1 [YGL038C]

619. Alpha-1,3/1,6-mannosyltransferase ALG2 (EC 2.4.1.132) (EC 2.4.1.257) (Asparagine-linked glycosylation protein 2) (GDP-Man:Man(1)GlcNAc(2)-PP-Dol alpha-1,3-mannosyltransferase) (GDP-Man:Man(1)GlcNAc(2)-PP-dolichol mannosyltransferase) (GDP-Man:Man(2)GlcNAc(2)-PP-Dol alpha-1,6-mannosyltransferase) (No1)
   GDP-alpha-D-mannose [endoplasmic reticulum] + G00003 [endoplasmic reticulum] + 3.9179e-06 prot_P43636 [cytoplasm] => H+ [endoplasmic reticulum] + GDP [endoplasmic reticulum] + G00004 [endoplasmic reticulum]
   Genes: ALG2 [YGL065C]

620. GDP-D-mannose:D-Man-alpha-(1->3)-D-Man-beta-(1->4)-D-GlcNAc-beta-(1->4)-D-GlcNAc-diphosphodolichol alpha-6-mannosyltransferase (No1)
   GDP-alpha-D-mannose [endoplasmic reticulum] + G00004 [endoplasmic reticulum] + 3.9179e-06 prot_P43636 [cytoplasm] => H+ [endoplasmic reticulum] + GDP [endoplasmic reticulum] + G00005 [endoplasmic reticulum]
   Genes: ALG2 [YGL065C]

621. GDP-mannose:glycolipid 1,2-alpha-D-mannosyltransferase (No1)
   2 GDP-alpha-D-mannose [endoplasmic reticulum] + G00005 [endoplasmic reticulum] + 3.9179e-06 prot_P53954 [cytoplasm] => 2 H+ [endoplasmic reticulum] + 2 GDP [endoplasmic reticulum] + G10526 [endoplasmic reticulum]
   Genes: ALG11 [YNL048W]

622. GDP-mannose:glycolipid 1,2-alpha-D-mannosyltransferase (No1)
   2 GDP-alpha-D-mannose [endoplasmic reticulum] + G10526 [endoplasmic reticulum] + 3.9179e-06 prot_P53954 [cytoplasm] => 2 H+ [endoplasmic reticulum] + 2 GDP [endoplasmic reticulum] + G00006 [endoplasmic reticulum]
   Genes: ALG11 [YNL048W]

623. GDP-mannose:glycolipid 1,2-alpha-D-mannosyltransferase (reversible) (No1)
   2 H+ [endoplasmic reticulum] + 2 GDP [endoplasmic reticulum] + G00006 [endoplasmic reticulum] + 0.0003268 prot_P53954 [cytoplasm] => 2 GDP-alpha-D-mannose [endoplasmic reticulum] + G10526 [endoplasmic reticulum]
   Genes: ALG11 [YNL048W]

624. GDP-mannose:glycolipid 1,2-alpha-D-mannosyltransferase (reversible) (No1)
   2 H+ [endoplasmic reticulum] + 2 GDP [endoplasmic reticulum] + G10526 [endoplasmic reticulum] + 0.0003268 prot_P53954 [cytoplasm] => 2 GDP-alpha-D-mannose [endoplasmic reticulum] + G00005 [endoplasmic reticulum]
   Genes: ALG11 [YNL048W]

625. GDP-D-mannose:D-Man-alpha-(1->3)-D-Man-beta-(1->4)-D-GlcNAc-beta-(1->4)-D-GlcNAc-diphosphodolichol alpha-6-mannosyltransferase (reversible) (No1)
   H+ [endoplasmic reticulum] + GDP [endoplasmic reticulum] + G00005 [endoplasmic reticulum] + 0.0001634 prot_P43636 [cytoplasm] => GDP-alpha-D-mannose [endoplasmic reticulum] + G00004 [endoplasmic reticulum]
   Genes: ALG2 [YGL065C]

626. Alpha-1,3/1,6-mannosyltransferase ALG2 (EC 2.4.1.132) (EC 2.4.1.257) (Asparagine-linked glycosylation protein 2) (GDP-Man:Man(1)GlcNAc(2)-PP-Dol alpha-1,3-mannosyltransferase) (GDP-Man:Man(1)GlcNAc(2)-PP-dolichol mannosyltransferase) (GDP-Man:Man(2)GlcNAc(2)-PP-Dol alpha-1,6-mannosyltransferase) (reversible) (No1)
   H+ [endoplasmic reticulum] + GDP [endoplasmic reticulum] + G00004 [endoplasmic reticulum] + 0.0001634 prot_P43636 [cytoplasm] => GDP-alpha-D-mannose [endoplasmic reticulum] + G00003 [endoplasmic reticulum]
   Genes: ALG2 [YGL065C]

627. alpha 1,2-mannosyloligosaccharide alpha-D-mannohydrolase (reversible) (arm)
   G10694 + D-mannose => pmet_r_4272_REV  (endoplasmic reticulum)
   Genes: MNS1 [YJR131W] or MNL2 [YLR057W]

628. alpha 1,2-mannosyloligosaccharide alpha-D-mannohydrolase (reversible) (No1)
   3.2641e-05 prot_P32906 [cytoplasm] + pmet_r_4272_REV [endoplasmic reticulum] => H2O [endoplasmic reticulum] + G00011 [endoplasmic reticulum]
   Genes: MNS1 [YJR131W]

629. alpha 1,2-mannosyloligosaccharide alpha-D-mannohydrolase (reversible) (No2)
   8.0985e-08 prot_Q12205 [cytoplasm] + pmet_r_4272_REV [endoplasmic reticulum] => H2O [endoplasmic reticulum] + G00011 [endoplasmic reticulum]
   Genes: MNL2 [YLR057W]

630. alpha 1,2-mannosyloligosaccharide alpha-D-mannohydrolase (No2)
   8.0985e-08 prot_Q12205 [cytoplasm] + pmet_r_4272 [endoplasmic reticulum] => G10694 [endoplasmic reticulum] + D-mannose [endoplasmic reticulum]
   Genes: MNL2 [YLR057W]

631. Endoplasmic reticulum mannosyl-oligosaccharide 1,2-alpha-mannosidase (EC 3.2.1.113) (ER alpha-1,2-mannosidase) (Man(9)-alpha-mannosidase) (reversible) (No2)
   8.0985e-08 prot_Q12205 [cytoplasm] + pmet_r_4271_REV [endoplasmic reticulum] => 4 H2O [endoplasmic reticulum] + G00011 [endoplasmic reticulum]
   Genes: MNL2 [YLR057W]

632. Endoplasmic reticulum mannosyl-oligosaccharide 1,2-alpha-mannosidase (EC 3.2.1.113) (ER alpha-1,2-mannosidase) (Man(9)-alpha-mannosidase) (No2)
   pmet_r_4271 [endoplasmic reticulum] + 8.0985e-08 prot_Q12205 [cytoplasm] => G00012 [endoplasmic reticulum] + 4 D-mannose [endoplasmic reticulum]
   Genes: MNL2 [YLR057W]

633. UTP/UMP antiport
   2 H+ [cytoplasm] + UMP [mitochondrion] + UTP [cytoplasm] => 2 H+ [mitochondrion] + UMP [cytoplasm] + UTP [mitochondrion]
   Genes: RIM2 [YBR192W]

634. water diffusion
   H2O [extracellular] => H2O [cytoplasm]
   Genes: AQY2 [YLL052C] or AQY1 [YPR192W]

635. 4-amino-5-hydroxymethyl-2-methylpyrimidine synthetase
   5'-phosphoribosyl-5-aminoimidazole + 2 H+ => 4-amino-5-hydroxymethyl-2-methylpyrimidine + glycolaldehyde + phosphate  (cytoplasm)
   Genes: THI5 [YFL058W]

636. 5'-nucleotidase (AMP)
   AMP + H2O => adenosine + phosphate  (cytoplasm)

637. acetylcarnitine transport
   O-acetylcarnitine [peroxisome] => O-acetylcarnitine [cytoplasm]

638. carnithine-acetylcarnithine carrier
   (R)-carnitine [mitochondrion] + O-acetylcarnitine [cytoplasm] => (R)-carnitine [cytoplasm] + O-acetylcarnitine [mitochondrion]
   Genes: CRC1 [YOR100C]

639. carnitine transport
   (R)-carnitine [cytoplasm] => (R)-carnitine [peroxisome]

640. carnitine-acetylcarnitine carrier
   (R)-carnitine [cytoplasm] + O-acetylcarnitine [peroxisome] => (R)-carnitine [peroxisome] + O-acetylcarnitine [cytoplasm]

641. O-acetylcarnintine transport into mitochondria
   O-acetylcarnitine [cytoplasm] => O-acetylcarnitine [mitochondrion]
   Genes: CRC1 [YOR100C]

642. L-carnitine transport (reversible)
   (R)-carnitine [cytoplasm] => (R)-carnitine [extracellular]
   Genes: AGP2 [YBR132C]

643. L-carnitine transport
   (R)-carnitine [extracellular] => (R)-carnitine [cytoplasm]
   Genes: AGP2 [YBR132C]

644. ADP transport
   ADP [cytoplasm] => ADP [nucleus]

645. ADP transport
   ADP [cytoplasm] => ADP [endoplasmic reticulum]

646. AMP transport
   AMP [nucleus] => AMP [cytoplasm]

647. ATP diffusion
   ATP [cytoplasm] => ATP [nucleus]

648. ATP transport
   ATP [cytoplasm] => ATP [endoplasmic reticulum]

649. bicarbonate formation
   CO2 + H2O => bicarbonate + H+  (mitochondrion)

650. bicarbonate formation (reversible)
   bicarbonate + H+ => CO2 + H2O  (mitochondrion)

651. bicarbonate formation
   CO2 + H2O => bicarbonate + H+  (nucleus)

652. bicarbonate formation (reversible)
   bicarbonate + H+ => CO2 + H2O  (nucleus)

653. bicarbonate transport (reversible)
   bicarbonate [nucleus] => bicarbonate [cytoplasm]

654. bicarbonate transport
   bicarbonate [cytoplasm] => bicarbonate [nucleus]

655. ATP:L-threonyl,bicarbonate adenylyltransferase (No1)
   ATP + bicarbonate + L-threonine + 1.1384e-05 prot_P32579 => diphosphate + H2O + L-Threonylcarbamoyladenylate  (cytoplasm)
   Genes: SUA5 [YGL169W]

656. bicarbonate formation (reversible) (No1)
   bicarbonate + H+ + 2.9551e-10 prot_P53615 => CO2 + H2O  (cytoplasm)
   Genes: NCE103 [YNL036W]

657. bicarbonate formation
   CO2 + H2O => bicarbonate + H+  (extracellular)

658. bicarbonate formation (reversible)
   bicarbonate + H+ => CO2 + H2O  (extracellular)

659. chorismate pyruvate lyase
   chorismate => 4-hydroxybenzoate + pyruvate  (cytoplasm)

660. CMP nucleosidase
   CMP + H2O => cytosine + ribose-5-phosphate  (cytoplasm)

661. CO2 transport
   CO2 [cytoplasm] => CO2 [endoplasmic reticulum]

662. CO2 transport
   CO2 [nucleus] => CO2 [cytoplasm]

663. CO2 transport
   CO2 [cytoplasm] => CO2 [peroxisome]

664. CO2 transport
   CO2 [cytoplasm] => CO2 [mitochondrion]

665. CO2 transport
   CO2 [cytoplasm] => CO2 [extracellular]

666. coenzyme A transport
   CoA [cytoplasm] => CoA [endoplasmic reticulum]

667. coenzyme A transport
   CoA [cytoplasm] => CoA [nucleus]

668. coenzyme A transport
   CoA [peroxisome] => CoA [cytoplasm]

669. cytidylate kinase (CMP)
   ATP + CMP => ADP + CDP  (cytoplasm)

670. CDP transport
   CDP [cytoplasm] => CDP [nucleus]

671. CDP transport (reversible)
   CDP [nucleus] => CDP [cytoplasm]

672. CDP transport, cytoplasm-ER membrane
   CDP [cytoplasm] => CDP [endoplasmic reticulum membrane]

673. CDP transport, cytoplasm-ER membrane (reversible)
   CDP [endoplasmic reticulum membrane] => CDP [cytoplasm]

674. ATP deamination
   ATP + H+ + H2O => ammonium + ITP  (cytoplasm)

675. ADP deamination
   ADP + H+ + H2O => ammonium + IDP  (cytoplasm)

676. deoxyadenosine transport
   2'-deoxyadenosine [extracellular] => 2'-deoxyadenosine [cytoplasm]

677. deoxycytidine transport
   deoxycytidine [extracellular] => deoxycytidine [cytoplasm]

678. deoxyguanosine transport
   2'-deoxyguanosine [extracellular] => 2'-deoxyguanosine [cytoplasm]

679. deoxyinosine transport
   2'-deoxyinosine [extracellular] => 2'-deoxyinosine [cytoplasm]

680. deoxyuridine transport
   2'-deoxyuridine [extracellular] => 2'-deoxyuridine [cytoplasm]
   Genes: FUI1 [YBL042C]

681. deoxyuridine kinase (ATP:deoxyuridine)
   2'-deoxyuridine + ATP => ADP + dUMP + H+  (cytoplasm)

682. 5'-nucleotidase (dUMP)
   dUMP + H2O => 2'-deoxyuridine + phosphate  (cytoplasm)

683. dUMP transport
   dUMP [cytoplasm] => dUMP [nucleus]

684. dUMP transport (reversible)
   dUMP [nucleus] => dUMP [cytoplasm]

685. dephospho-CoA kinase
   3'-dephospho-CoA + ATP => ADP + CoA + H+  (cytoplasm)

686. dihydroneopterin triphosphate pyrophosphatase
   7,8-dihydroneopterin 3'-triphosphate + H2O => 7,8-dihydroneopterin 3'-phosphate + diphosphate + H+  (cytoplasm)

687. dihydroneopterin monophosphate dephosphorylase (No1)
   7,8-dihydroneopterin 3'-phosphate + H2O + 7.2527e-08 prot_Q12154 => 7,8-dihydroneopterin + phosphate  (cytoplasm)
   Genes: GET3 [YDL100C]

688. dhnpt transport
   7,8-dihydroneopterin [cytoplasm] => 7,8-dihydroneopterin [mitochondrion]

689. dhnpt transport (reversible)
   7,8-dihydroneopterin [mitochondrion] => 7,8-dihydroneopterin [cytoplasm]

690. diphosphate transport
   diphosphate [cytoplasm] => diphosphate [peroxisome]

691. formate transport
   formate [mitochondrion] => formate [cytoplasm]

692. formate transport (reversible)
   formate [cytoplasm] => formate [extracellular]
   Genes: AQR1 [YNL065W]

693. formate transport
   formate [extracellular] => formate [cytoplasm]
   Genes: AQR1 [YNL065W]

694. fructose-1-phosphate kinase
   ATP + D-fructose 1-phosphate => ADP + D-fructose 1,6-bisphosphate + H+  (cytoplasm)

695. GDP transport
   GDP [Golgi] => GDP [cytoplasm]

696. GDP transport
   GDP [cytoplasm] => GDP [nucleus]

697. guanosine transport
   guanosine [extracellular] => guanosine [cytoplasm]

698. guanosine kinase
   ATP + guanosine => ADP + GMP + H+  (cytoplasm)

699. GMP transport via proton symport (reversible)
   GMP [cytoplasm] + H+ [cytoplasm] => H+ [extracellular] + GMP [extracellular]

700. GMP transport via proton symport
   H+ [extracellular] + GMP [extracellular] => GMP [cytoplasm] + H+ [cytoplasm]

701. 5'-nucleotidase (GMP) (No1)
   GMP + H2O + 3.3347e-07 prot_P40025 => guanosine + phosphate  (cytoplasm)
   Genes: PHM8 [YER037W]

702. guanosine transport
   guanosine [cytoplasm] => guanosine [mitochondrion]

703. H+ diffusion
   H+ [extracellular] => H+ [cytoplasm]

704. H+ diffusion
   H+ [cytoplasm] => H+ [endoplasmic reticulum]

705. H+ diffusion
   H+ [cytoplasm] => H+ [Golgi]

706. H+ diffusion
   H+ [cytoplasm] => H+ [lipid particle]

707. H+ diffusion
   H+ [cytoplasm] => H+ [nucleus]

708. H+ diffusion
   H+ [cytoplasm] => H+ [peroxisome]

709. H+ diffusion
   H+ [cytoplasm] => H+ [vacuole]

710. hydrogen peroxide transport
   hydrogen peroxide [cytoplasm] => hydrogen peroxide [nucleus]

711. inosine transport
   inosine [extracellular] => inosine [cytoplasm]

712. insosine kinase
   ATP + inosine => ADP + H+ + IMP  (cytoplasm)

713. L-1-pyrroline-3-hydroxy-5-carboxylate spontaneous conversion to L-4-hydroxyglutamate semialdehyde
   1-pyrroline-3-hydroxy-5-carboxylic acid + H+ + H2O => L-4-hydroxyglutamic semialdehyde  (mitochondrion)

714. L-2-amino-3-oxobutanoate decarboxylation (spontaneous)
   H+ + L-2-amino-3-oxobutanoate => aminoacetone + CO2  (cytoplasm)

715. Aminoacetone:oxygen oxidoreductase(deaminating)(flavin-containing)
   aminoacetone + H2O + oxygen => ammonium + hydrogen peroxide + methylglyoxal  (cytoplasm)

716. L-carnitine transport
   (R)-carnitine [mitochondrion] => (R)-carnitine [cytoplasm]
   Genes: CRC1 [YOR100C]

717. L-isoleucine transport
   L-isoleucine [mitochondrion] => L-isoleucine [cytoplasm]

718. L-isoleucine transport
   H+ [vacuole] + L-isoleucine [cytoplasm] => H+ [cytoplasm] + L-isoleucine [vacuole]
   Genes: AVT1 [YJR001W]

719. L-isoleucine transport (reversible)
   H+ [cytoplasm] + L-isoleucine [cytoplasm] => H+ [extracellular] + L-isoleucine [extracellular]
   Genes: BAP2 [YBR068C] or TAT1 [YBR069C] or AGP1 [YCL025C] or BAP3 [YDR046C] or GAP1 [YKR039W]

720. L-isoleucine transport
   H+ [extracellular] + L-isoleucine [extracellular] => H+ [cytoplasm] + L-isoleucine [cytoplasm]
   Genes: BAP2 [YBR068C] or TAT1 [YBR069C] or AGP1 [YCL025C] or BAP3 [YDR046C] or GAP1 [YKR039W]

721. NADPH transport
   NADPH [cytoplasm] => NADPH [endoplasmic reticulum]

722. NH3 transport
   ammonium [cytoplasm] => ammonium [mitochondrion]

723. NMN transport
   NMN [extracellular] => NMN [cytoplasm]

724. NMN transport
   NMN [cytoplasm] => NMN [nucleus]

725. NMN transport (reversible)
   NMN [nucleus] => NMN [cytoplasm]

726. NMN transport
   NMN [cytoplasm] => NMN [peroxisome]

727. NMN transport (reversible)
   NMN [peroxisome] => NMN [cytoplasm]

728. O2 transport
   oxygen [cytoplasm] => oxygen [endoplasmic reticulum]

729. O2 transport
   oxygen [cytoplasm] => oxygen [mitochondrion]

730. O2 transport
   oxygen [extracellular] => oxygen [cytoplasm]

731. O2 transport
   oxygen [cytoplasm] => oxygen [peroxisome]

732. oxidized glutathione uniport
   glutathione disulfide [extracellular] => glutathione disulfide [cytoplasm]
   Genes: OPT1 [YJL212C]

733. phosphate transport
   phosphate [cytoplasm] => phosphate [vacuole]
   Genes: PHO91 [YNR013C]

734. pyrimidine phosphatase
   5-amino-6-(5-phosphoribitylamino)uracil + H2O => 5-amino-6-(D-ribitylamino)uracil + phosphate  (cytoplasm)

735. pyrophosphate transport
   diphosphate [cytoplasm] => diphosphate [mitochondrion]

736. riboflavin transport
   riboflavin [extracellular] => riboflavin [cytoplasm]
   Genes: MCH5 [YOR306C]

737. ribose transporter
   D-ribose [extracellular] => D-ribose [cytoplasm]
   Genes: HXT7 [YDR342C] or HXT4 [YHR092C]

738. thiamine-phosphate kinase
   ATP + TMP => ADP + TDP  (cytoplasm)

739. thiamine diphosphate transport
   TDP [cytoplasm] => TDP [mitochondrion]
   Genes: TPC1 [YGR096W]

740. water diffusion
   H2O [cytoplasm] => H2O [endoplasmic reticulum]
   Genes: AQY2 [YLL052C] or AQY1 [YPR192W]

741. water diffusion
   H2O [cytoplasm] => H2O [Golgi]

742. water diffusion
   H2O [cytoplasm] => H2O [mitochondrion]

743. water diffusion
   H2O [cytoplasm] => H2O [nucleus]

744. water diffusion
   H2O [cytoplasm] => H2O [peroxisome]

745. water diffusion
   H2O [cytoplasm] => H2O [vacuole]

746. xanthosine transport
   xanthosine [extracellular] => xanthosine [cytoplasm]

747. coenzyme A: cytoplasm to LP
   CoA [cytoplasm] => CoA [lipid particle]

748. proton leak
   H+ [cytoplasm] => H+ [mitochondrion]

749. H+ transport, cytoplasm-ER membrane
   H+ [cytoplasm] => H+ [endoplasmic reticulum membrane]

750. H2O transport, cytoplasm-ER membrane
   H2O [cytoplasm] => H2O [endoplasmic reticulum membrane]
   Genes: AQY2 [YLL052C] or AQY1 [YPR192W]

751. CO2 transport, cytoplasm-ER membrane
   CO2 [cytoplasm] => CO2 [endoplasmic reticulum membrane]

752. coenzyme A transport, cytoplasm-ER membrane
   CoA [cytoplasm] => CoA [endoplasmic reticulum membrane]

753. NADPH transport, cytoplasm-ER membrane
   NADPH [cytoplasm] => NADPH [endoplasmic reticulum membrane]

754. O2 transport, cytoplasm-ER membrane
   oxygen [cytoplasm] => oxygen [endoplasmic reticulum membrane]

755. NADH transport, cytoplasm-ER membrane
   NADH [cytoplasm] => NADH [endoplasmic reticulum membrane]

756. NAD transport, cytoplasm-ER membrane
   NAD [cytoplasm] => NAD [endoplasmic reticulum membrane]

757. diphosphate transport, cytoplasm-ER membrane
   diphosphate [cytoplasm] => diphosphate [endoplasmic reticulum membrane]

758. phosphate transport, cytoplasm-ER membrane
   phosphate [cytoplasm] => phosphate [endoplasmic reticulum membrane]

759. CMP transport, cytoplasm-ER membrane
   CMP [cytoplasm] => CMP [endoplasmic reticulum membrane]

760. ATP transport, cytoplasm-ER membrane
   ATP [cytoplasm] => ATP [endoplasmic reticulum membrane]

761. AMP transport, cytoplasm-ER membrane
   AMP [cytoplasm] => AMP [endoplasmic reticulum membrane]

762. NADPH transport, cytoplasm-lipid particle
   NADPH [cytoplasm] => NADPH [lipid particle]

763. ATP transport, cytoplasm-lipid particle
   ATP [cytoplasm] => ATP [lipid particle]

764. AMP transport, cytoplasm-lipid particle
   AMP [cytoplasm] => AMP [lipid particle]

765. diphosphate transport, cytoplasm-lipid particle
   diphosphate [cytoplasm] => diphosphate [lipid particle]

766. H2O transport, cytoplasm-lipid particle
   H2O [cytoplasm] => H2O [lipid particle]

767. ATP transport, cytoplasm-cell envelope
   ATP [cytoplasm] => ATP [cell envelope]

768. ADP transport, cytoplasm-cell envelope
   ADP [cytoplasm] => ADP [cell envelope]

769. H+ transport, cytoplasm-cell envelope
   H+ [cytoplasm] => H+ [cell envelope]

770. H2O transport, cytoplasm-cell envelope
   H2O [cytoplasm] => H2O [cell envelope]
   Genes: AQY2 [YLL052C] or YLL053C or AQY1 [YPR192W]

771. phosphate transport, cytoplasm-cell envelope
   phosphate [cytoplasm] => phosphate [cell envelope]
   Genes: PHO87 [YCR037C] or PHO90 [YJL198W] or PHO84 [YML123C]

772. H2O transport, cytoplasm-vacuolar membrane
   H2O [cytoplasm] => H2O [vacuolar membrane]

773. phosphate transport, cytoplasm-vacuolar membrane
   phosphate [cytoplasm] => phosphate [vacuolar membrane]
   Genes: PHO91 [YNR013C]

774. H+ transport, cytoplasm-vacuolar membrane
   H+ [cytoplasm] => H+ [vacuolar membrane]

775. ATP transport, cytoplasm-vacuolar membrane
   ATP [cytoplasm] => ATP [vacuolar membrane]

776. ADP transport, cytoplasm-vacuolar membrane
   ADP [cytoplasm] => ADP [vacuolar membrane]

777. carbon dioxide transport, cytoplasm-vacuolar membrane
   CO2 [cytoplasm] => CO2 [vacuolar membrane]

778. H2O transport, cytoplasm-Golgi membrane
   H2O [cytoplasm] => H2O [Golgi membrane]

779. phosphate transport, cytoplasm-Golgi membrane
   phosphate [cytoplasm] => phosphate [Golgi membrane]

780. H+ transport, cytoplasm-Golgi membrane
   H+ [cytoplasm] => H+ [Golgi membrane]

781. carbon dioxide transport, cytoplasm-Golgi membrane
   CO2 [cytoplasm] => CO2 [Golgi membrane]

782. ATP transport, cytoplasm-Golgi membrane
   ATP [cytoplasm] => ATP [Golgi membrane]

783. ADP transport, cytoplasm-Golgi membrane
   ADP [cytoplasm] => ADP [Golgi membrane]

784. H2O transport, cytoplasm-mitochondrial membrane
   H2O [cytoplasm] => H2O [mitochondrial membrane]

785. carbon dioxide transport, cytoplasm-mitochondrial membrane
   CO2 [cytoplasm] => CO2 [mitochondrial membrane]

786. coenzyme A transport, mitochondrial membrane-cytoplasm
   CoA [mitochondrial membrane] => CoA [cytoplasm]
   Genes: LEU5 [YHR002W]

787. phosphate transport, ER-ER membrane
   phosphate [endoplasmic reticulum] => phosphate [endoplasmic reticulum membrane]

788. H+ transport, mitochondrion-mitochondrial membrane
   H+ [mitochondrion] => H+ [mitochondrial membrane]

789. CMP transport, mitochondrion-mitochondrial membrane
   CMP [mitochondrion] => CMP [mitochondrial membrane]
   Genes: RIM2 [YBR192W]

790. phosphate transport, mitochondrion-mitochondrial membrane
   phosphate [mitochondrion] => phosphate [mitochondrial membrane]
   Genes: PIC2 [YER053C] or MIR1 [YJR077C] or DIC1 [YLR348C]

791. diphosphate transport, mitochondrion-mitochondrial membrane
   diphosphate [mitochondrion] => diphosphate [mitochondrial membrane]

792. non-growth associated maintenance reaction
   ATP + H2O => ADP + H+ + phosphate  (cytoplasm)

793. phytosphingosine [endoplasmic reticulum] SLIME rxn
   phytosphingosine [endoplasmic reticulum] => 0.317513 long-chain base backbone [endoplasmic reticulum] + 0.284483 C18:0 chain [cytoplasm]

794. long-chain base transport
   long-chain base backbone [endoplasmic reticulum] => long-chain base backbone [cytoplasm]

795. lipid chain pseudoreaction
   0.00833523 C16:0 chain + 0.0244621 C16:1 chain + 0.00233622 C18:0 chain + 0.00897517 C18:1 chain => lipid chain  (cytoplasm)

796. lipid pseudoreaction - merge
   lipid backbone + lipid chain => lipid  (cytoplasm)

797. phytosphingosine 1-phosphate [endoplasmic reticulum] SLIME rxn
   phytosphingosine 1-phosphate [endoplasmic reticulum] => 0.397493 long-chain base phosphate backbone [endoplasmic reticulum] + 0.284483 C18:0 chain [cytoplasm]

798. long-chain base phosphate transport
   long-chain base phosphate backbone [endoplasmic reticulum] => long-chain base phosphate backbone [cytoplasm]

799. sphinganine [endoplasmic reticulum] SLIME rxn
   sphinganine [endoplasmic reticulum] => 0.302521 long-chain base backbone [endoplasmic reticulum] + 0.284483 C18:0 chain [cytoplasm]

800. sphinganine 1-phosphate [endoplasmic reticulum] SLIME rxn
   sphinganine 1-phosphate [endoplasmic reticulum] => 0.380485 long-chain base phosphate backbone [endoplasmic reticulum] + 0.284483 C18:0 chain [cytoplasm]

801. phosphatidylglycerol (1-16:0, 2-16:1) [mitochondrial membrane] SLIME rxn
   phosphatidylglycerol (1-16:0, 2-16:1) [mitochondrial membrane] => 0.720965 phosphatidylglycerol backbone [mitochondrial membrane] + 0.256429 C16:0 chain [cytoplasm] + 0.254413 C16:1 chain [cytoplasm]

802. phosphatidylglycerol transport
   phosphatidylglycerol backbone [mitochondrial membrane] => phosphatidylglycerol backbone [cytoplasm]

803. phosphatidylglycerol (1-16:1, 2-16:1) [mitochondrial membrane] SLIME rxn
   phosphatidylglycerol (1-16:1, 2-16:1) [mitochondrial membrane] => 0.71895 phosphatidylglycerol backbone [mitochondrial membrane] + 0.508826 C16:1 chain [cytoplasm]

804. phosphatidylglycerol (1-18:0, 2-16:1) [mitochondrial membrane] SLIME rxn
   phosphatidylglycerol (1-18:0, 2-16:1) [mitochondrial membrane] => 0.749019 phosphatidylglycerol backbone [mitochondrial membrane] + 0.254413 C16:1 chain [cytoplasm] + 0.284483 C18:0 chain [cytoplasm]

805. phosphatidylglycerol (1-18:1, 2-16:1) [mitochondrial membrane] SLIME rxn
   phosphatidylglycerol (1-18:1, 2-16:1) [mitochondrial membrane] => 0.747003 phosphatidylglycerol backbone [mitochondrial membrane] + 0.254413 C16:1 chain [cytoplasm] + 0.282467 C18:1 chain [cytoplasm]

806. phosphatidylglycerol (1-16:0, 2-18:1) [mitochondrial membrane] SLIME rxn
   phosphatidylglycerol (1-16:0, 2-18:1) [mitochondrial membrane] => 0.749019 phosphatidylglycerol backbone [mitochondrial membrane] + 0.256429 C16:0 chain [cytoplasm] + 0.282467 C18:1 chain [cytoplasm]

807. phosphatidylglycerol (1-16:1, 2-18:1) [mitochondrial membrane] SLIME rxn
   phosphatidylglycerol (1-16:1, 2-18:1) [mitochondrial membrane] => 0.747003 phosphatidylglycerol backbone [mitochondrial membrane] + 0.254413 C16:1 chain [cytoplasm] + 0.282467 C18:1 chain [cytoplasm]

808. cardiolipin (1-16:0, 2-16:1, 3-16:0, 4-16:1) [mitochondrial membrane] SLIME rxn
   cardiolipin (1-16:0, 2-16:1, 3-16:0, 4-16:1) [mitochondrial membrane] => 1.35185 cardiolipin backbone [mitochondrial membrane] + 0.512858 C16:0 chain [cytoplasm] + 0.508826 C16:1 chain [cytoplasm]

809. cardiolipin transport
   cardiolipin backbone [mitochondrial membrane] => cardiolipin backbone [cytoplasm]

810. cardiolipin (1-16:0, 2-16:1, 3-16:1, 4-16:1) [mitochondrial membrane] SLIME rxn
   cardiolipin (1-16:0, 2-16:1, 3-16:1, 4-16:1) [mitochondrial membrane] => 1.34782 cardiolipin backbone [mitochondrial membrane] + 0.256429 C16:0 chain [cytoplasm] + 0.763239 C16:1 chain [cytoplasm]

811. cardiolipin (1-16:0, 2-16:1, 3-18:0, 4-16:1) [mitochondrial membrane] SLIME rxn
   cardiolipin (1-16:0, 2-16:1, 3-18:0, 4-16:1) [mitochondrial membrane] => 1.37991 cardiolipin backbone [mitochondrial membrane] + 0.256429 C16:0 chain [cytoplasm] + 0.508826 C16:1 chain [cytoplasm] + 0.284483 C18:0 chain [cytoplasm]

812. cardiolipin (1-16:0, 2-16:1, 3-18:1, 4-16:1) [mitochondrial membrane] SLIME rxn
   cardiolipin (1-16:0, 2-16:1, 3-18:1, 4-16:1) [mitochondrial membrane] => 1.37587 cardiolipin backbone [mitochondrial membrane] + 0.256429 C16:0 chain [cytoplasm] + 0.508826 C16:1 chain [cytoplasm] + 0.282467 C18:1 chain [cytoplasm]

813. cardiolipin (1-16:0, 2-16:1, 3-16:0, 4-18:1) [mitochondrial membrane] SLIME rxn
   cardiolipin (1-16:0, 2-16:1, 3-16:0, 4-18:1) [mitochondrial membrane] => 1.37991 cardiolipin backbone [mitochondrial membrane] + 0.512858 C16:0 chain [cytoplasm] + 0.254413 C16:1 chain [cytoplasm] + 0.282467 C18:1 chain [cytoplasm]

814. cardiolipin (1-16:0, 2-16:1, 3-16:1, 4-18:1) [mitochondrial membrane] SLIME rxn
   cardiolipin (1-16:0, 2-16:1, 3-16:1, 4-18:1) [mitochondrial membrane] => 1.37587 cardiolipin backbone [mitochondrial membrane] + 0.256429 C16:0 chain [cytoplasm] + 0.508826 C16:1 chain [cytoplasm] + 0.282467 C18:1 chain [cytoplasm]

815. cardiolipin (1-16:1, 2-16:1, 3-16:0, 4-16:1) [mitochondrial membrane] SLIME rxn
   cardiolipin (1-16:1, 2-16:1, 3-16:0, 4-16:1) [mitochondrial membrane] => 1.34984 cardiolipin backbone [mitochondrial membrane] + 0.256429 C16:0 chain [cytoplasm] + 0.763239 C16:1 chain [cytoplasm]

816. cardiolipin (1-16:1, 2-16:1, 3-16:1, 4-16:1) [mitochondrial membrane] SLIME rxn
   cardiolipin (1-16:1, 2-16:1, 3-16:1, 4-16:1) [mitochondrial membrane] => 1.3458 cardiolipin backbone [mitochondrial membrane] + 1.01765 C16:1 chain [cytoplasm]

817. cardiolipin (1-16:1, 2-16:1, 3-18:0, 4-16:1) [mitochondrial membrane] SLIME rxn
   cardiolipin (1-16:1, 2-16:1, 3-18:0, 4-16:1) [mitochondrial membrane] => 1.37789 cardiolipin backbone [mitochondrial membrane] + 0.763239 C16:1 chain [cytoplasm] + 0.284483 C18:0 chain [cytoplasm]

818. cardiolipin (1-16:1, 2-16:1, 3-18:1, 4-16:1) [mitochondrial membrane] SLIME rxn
   cardiolipin (1-16:1, 2-16:1, 3-18:1, 4-16:1) [mitochondrial membrane] => 1.37386 cardiolipin backbone [mitochondrial membrane] + 0.763239 C16:1 chain [cytoplasm] + 0.282467 C18:1 chain [cytoplasm]

819. cardiolipin (1-16:1, 2-16:1, 3-16:0, 4-18:1) [mitochondrial membrane] SLIME rxn
   cardiolipin (1-16:1, 2-16:1, 3-16:0, 4-18:1) [mitochondrial membrane] => 1.37789 cardiolipin backbone [mitochondrial membrane] + 0.256429 C16:0 chain [cytoplasm] + 0.508826 C16:1 chain [cytoplasm] + 0.282467 C18:1 chain [cytoplasm]

820. cardiolipin (1-16:1, 2-16:1, 3-16:1, 4-18:1) [mitochondrial membrane] SLIME rxn
   cardiolipin (1-16:1, 2-16:1, 3-16:1, 4-18:1) [mitochondrial membrane] => 1.37386 cardiolipin backbone [mitochondrial membrane] + 0.763239 C16:1 chain [cytoplasm] + 0.282467 C18:1 chain [cytoplasm]

821. cardiolipin (1-18:0, 2-16:1, 3-16:0, 4-16:1) [mitochondrial membrane] SLIME rxn
   cardiolipin (1-18:0, 2-16:1, 3-16:0, 4-16:1) [mitochondrial membrane] => 1.37991 cardiolipin backbone [mitochondrial membrane] + 0.256429 C16:0 chain [cytoplasm] + 0.508826 C16:1 chain [cytoplasm] + 0.284483 C18:0 chain [cytoplasm]

822. cardiolipin (1-18:0, 2-16:1, 3-16:1, 4-16:1) [mitochondrial membrane] SLIME rxn
   cardiolipin (1-18:0, 2-16:1, 3-16:1, 4-16:1) [mitochondrial membrane] => 1.37587 cardiolipin backbone [mitochondrial membrane] + 0.763239 C16:1 chain [cytoplasm] + 0.284483 C18:0 chain [cytoplasm]

823. cardiolipin (1-18:0, 2-16:1, 3-18:0, 4-16:1) [mitochondrial membrane] SLIME rxn
   cardiolipin (1-18:0, 2-16:1, 3-18:0, 4-16:1) [mitochondrial membrane] => 1.40796 cardiolipin backbone [mitochondrial membrane] + 0.508826 C16:1 chain [cytoplasm] + 0.568965 C18:0 chain [cytoplasm]

824. cardiolipin (1-18:0, 2-16:1, 3-18:1, 4-16:1) [mitochondrial membrane] SLIME rxn
   cardiolipin (1-18:0, 2-16:1, 3-18:1, 4-16:1) [mitochondrial membrane] => 1.40393 cardiolipin backbone [mitochondrial membrane] + 0.508826 C16:1 chain [cytoplasm] + 0.284483 C18:0 chain [cytoplasm] + 0.282467 C18:1 chain [cytoplasm]

825. cardiolipin (1-18:0, 2-16:1, 3-16:0, 4-18:1) [mitochondrial membrane] SLIME rxn
   cardiolipin (1-18:0, 2-16:1, 3-16:0, 4-18:1) [mitochondrial membrane] => 1.40796 cardiolipin backbone [mitochondrial membrane] + 0.256429 C16:0 chain [cytoplasm] + 0.254413 C16:1 chain [cytoplasm] + 0.284483 C18:0 chain [cytoplasm] + 0.282467 C18:1 chain [cytoplasm]

826. cardiolipin (1-18:0, 2-16:1, 3-16:1, 4-18:1) [mitochondrial membrane] SLIME rxn
   cardiolipin (1-18:0, 2-16:1, 3-16:1, 4-18:1) [mitochondrial membrane] => 1.40393 cardiolipin backbone [mitochondrial membrane] + 0.508826 C16:1 chain [cytoplasm] + 0.284483 C18:0 chain [cytoplasm] + 0.282467 C18:1 chain [cytoplasm]

827. cardiolipin (1-18:1, 2-16:1, 3-16:0, 4-16:1) [mitochondrial membrane] SLIME rxn
   cardiolipin (1-18:1, 2-16:1, 3-16:0, 4-16:1) [mitochondrial membrane] => 1.37789 cardiolipin backbone [mitochondrial membrane] + 0.256429 C16:0 chain [cytoplasm] + 0.508826 C16:1 chain [cytoplasm] + 0.282467 C18:1 chain [cytoplasm]

828. cardiolipin (1-18:1, 2-16:1, 3-16:1, 4-16:1) [mitochondrial membrane] SLIME rxn
   cardiolipin (1-18:1, 2-16:1, 3-16:1, 4-16:1) [mitochondrial membrane] => 1.37386 cardiolipin backbone [mitochondrial membrane] + 0.763239 C16:1 chain [cytoplasm] + 0.282467 C18:1 chain [cytoplasm]

829. cardiolipin (1-18:1, 2-16:1, 3-18:0, 4-16:1) [mitochondrial membrane] SLIME rxn
   cardiolipin (1-18:1, 2-16:1, 3-18:0, 4-16:1) [mitochondrial membrane] => 1.40594 cardiolipin backbone [mitochondrial membrane] + 0.508826 C16:1 chain [cytoplasm] + 0.284483 C18:0 chain [cytoplasm] + 0.282467 C18:1 chain [cytoplasm]

830. cardiolipin (1-18:1, 2-16:1, 3-18:1, 4-16:1) [mitochondrial membrane] SLIME rxn
   cardiolipin (1-18:1, 2-16:1, 3-18:1, 4-16:1) [mitochondrial membrane] => 1.40191 cardiolipin backbone [mitochondrial membrane] + 0.508826 C16:1 chain [cytoplasm] + 0.564934 C18:1 chain [cytoplasm]

831. cardiolipin (1-18:1, 2-16:1, 3-16:0, 4-18:1) [mitochondrial membrane] SLIME rxn
   cardiolipin (1-18:1, 2-16:1, 3-16:0, 4-18:1) [mitochondrial membrane] => 1.40594 cardiolipin backbone [mitochondrial membrane] + 0.256429 C16:0 chain [cytoplasm] + 0.254413 C16:1 chain [cytoplasm] + 0.564934 C18:1 chain [cytoplasm]

832. cardiolipin (1-18:1, 2-16:1, 3-16:1, 4-18:1) [mitochondrial membrane] SLIME rxn
   cardiolipin (1-18:1, 2-16:1, 3-16:1, 4-18:1) [mitochondrial membrane] => 1.40191 cardiolipin backbone [mitochondrial membrane] + 0.508826 C16:1 chain [cytoplasm] + 0.564934 C18:1 chain [cytoplasm]

833. cardiolipin (1-16:0, 2-18:1, 3-16:0, 4-16:1) [mitochondrial membrane] SLIME rxn
   cardiolipin (1-16:0, 2-18:1, 3-16:0, 4-16:1) [mitochondrial membrane] => 1.37991 cardiolipin backbone [mitochondrial membrane] + 0.512858 C16:0 chain [cytoplasm] + 0.254413 C16:1 chain [cytoplasm] + 0.282467 C18:1 chain [cytoplasm]

834. cardiolipin (1-16:0, 2-18:1, 3-16:1, 4-16:1) [mitochondrial membrane] SLIME rxn
   cardiolipin (1-16:0, 2-18:1, 3-16:1, 4-16:1) [mitochondrial membrane] => 1.37587 cardiolipin backbone [mitochondrial membrane] + 0.256429 C16:0 chain [cytoplasm] + 0.508826 C16:1 chain [cytoplasm] + 0.282467 C18:1 chain [cytoplasm]

835. cardiolipin (1-16:0, 2-18:1, 3-18:0, 4-16:1) [mitochondrial membrane] SLIME rxn
   cardiolipin (1-16:0, 2-18:1, 3-18:0, 4-16:1) [mitochondrial membrane] => 1.40796 cardiolipin backbone [mitochondrial membrane] + 0.256429 C16:0 chain [cytoplasm] + 0.254413 C16:1 chain [cytoplasm] + 0.284483 C18:0 chain [cytoplasm] + 0.282467 C18:1 chain [cytoplasm]

836. cardiolipin (1-16:0, 2-18:1, 3-18:1, 4-16:1) [mitochondrial membrane] SLIME rxn
   cardiolipin (1-16:0, 2-18:1, 3-18:1, 4-16:1) [mitochondrial membrane] => 1.40393 cardiolipin backbone [mitochondrial membrane] + 0.256429 C16:0 chain [cytoplasm] + 0.254413 C16:1 chain [cytoplasm] + 0.564934 C18:1 chain [cytoplasm]

837. cardiolipin (1-16:0, 2-18:1, 3-16:0, 4-18:1) [mitochondrial membrane] SLIME rxn
   cardiolipin (1-16:0, 2-18:1, 3-16:0, 4-18:1) [mitochondrial membrane] => 1.40796 cardiolipin backbone [mitochondrial membrane] + 0.512858 C16:0 chain [cytoplasm] + 0.564934 C18:1 chain [cytoplasm]

838. cardiolipin (1-16:0, 2-18:1, 3-16:1, 4-18:1) [mitochondrial membrane] SLIME rxn
   cardiolipin (1-16:0, 2-18:1, 3-16:1, 4-18:1) [mitochondrial membrane] => 1.40393 cardiolipin backbone [mitochondrial membrane] + 0.256429 C16:0 chain [cytoplasm] + 0.254413 C16:1 chain [cytoplasm] + 0.564934 C18:1 chain [cytoplasm]

839. cardiolipin (1-16:1, 2-18:1, 3-16:0, 4-16:1) [mitochondrial membrane] SLIME rxn
   cardiolipin (1-16:1, 2-18:1, 3-16:0, 4-16:1) [mitochondrial membrane] => 1.37789 cardiolipin backbone [mitochondrial membrane] + 0.256429 C16:0 chain [cytoplasm] + 0.508826 C16:1 chain [cytoplasm] + 0.282467 C18:1 chain [cytoplasm]

840. cardiolipin (1-16:1, 2-18:1, 3-16:1, 4-16:1) [mitochondrial membrane] SLIME rxn
   cardiolipin (1-16:1, 2-18:1, 3-16:1, 4-16:1) [mitochondrial membrane] => 1.37386 cardiolipin backbone [mitochondrial membrane] + 0.763239 C16:1 chain [cytoplasm] + 0.282467 C18:1 chain [cytoplasm]

841. cardiolipin (1-16:1, 2-18:1, 3-18:0, 4-16:1) [mitochondrial membrane] SLIME rxn
   cardiolipin (1-16:1, 2-18:1, 3-18:0, 4-16:1) [mitochondrial membrane] => 1.40594 cardiolipin backbone [mitochondrial membrane] + 0.508826 C16:1 chain [cytoplasm] + 0.284483 C18:0 chain [cytoplasm] + 0.282467 C18:1 chain [cytoplasm]

842. cardiolipin (1-16:1, 2-18:1, 3-18:1, 4-16:1) [mitochondrial membrane] SLIME rxn
   cardiolipin (1-16:1, 2-18:1, 3-18:1, 4-16:1) [mitochondrial membrane] => 1.40191 cardiolipin backbone [mitochondrial membrane] + 0.508826 C16:1 chain [cytoplasm] + 0.564934 C18:1 chain [cytoplasm]

843. cardiolipin (1-16:1, 2-18:1, 3-16:0, 4-18:1) [mitochondrial membrane] SLIME rxn
   cardiolipin (1-16:1, 2-18:1, 3-16:0, 4-18:1) [mitochondrial membrane] => 1.40594 cardiolipin backbone [mitochondrial membrane] + 0.256429 C16:0 chain [cytoplasm] + 0.254413 C16:1 chain [cytoplasm] + 0.564934 C18:1 chain [cytoplasm]

844. cardiolipin (1-16:1, 2-18:1, 3-16:1, 4-18:1) [mitochondrial membrane] SLIME rxn
   cardiolipin (1-16:1, 2-18:1, 3-16:1, 4-18:1) [mitochondrial membrane] => 1.40191 cardiolipin backbone [mitochondrial membrane] + 0.508826 C16:1 chain [cytoplasm] + 0.564934 C18:1 chain [cytoplasm]

845. cardiolipin (1-18:1, 2-18:1, 3-16:0, 4-16:1) [mitochondrial membrane] SLIME rxn
   cardiolipin (1-18:1, 2-18:1, 3-16:0, 4-16:1) [mitochondrial membrane] => 1.40594 cardiolipin backbone [mitochondrial membrane] + 0.256429 C16:0 chain [cytoplasm] + 0.254413 C16:1 chain [cytoplasm] + 0.564934 C18:1 chain [cytoplasm]

846. cardiolipin (1-18:1, 2-18:1, 3-16:1, 4-16:1) [mitochondrial membrane] SLIME rxn
   cardiolipin (1-18:1, 2-18:1, 3-16:1, 4-16:1) [mitochondrial membrane] => 1.40191 cardiolipin backbone [mitochondrial membrane] + 0.508826 C16:1 chain [cytoplasm] + 0.564934 C18:1 chain [cytoplasm]

847. cardiolipin (1-18:1, 2-18:1, 3-18:0, 4-16:1) [mitochondrial membrane] SLIME rxn
   cardiolipin (1-18:1, 2-18:1, 3-18:0, 4-16:1) [mitochondrial membrane] => 1.434 cardiolipin backbone [mitochondrial membrane] + 0.254413 C16:1 chain [cytoplasm] + 0.284483 C18:0 chain [cytoplasm] + 0.564934 C18:1 chain [cytoplasm]

848. cardiolipin (1-18:1, 2-18:1, 3-18:1, 4-16:1) [mitochondrial membrane] SLIME rxn
   cardiolipin (1-18:1, 2-18:1, 3-18:1, 4-16:1) [mitochondrial membrane] => 1.42997 cardiolipin backbone [mitochondrial membrane] + 0.254413 C16:1 chain [cytoplasm] + 0.8474 C18:1 chain [cytoplasm]

849. cardiolipin (1-18:1, 2-18:1, 3-16:0, 4-18:1) [mitochondrial membrane] SLIME rxn
   cardiolipin (1-18:1, 2-18:1, 3-16:0, 4-18:1) [mitochondrial membrane] => 1.434 cardiolipin backbone [mitochondrial membrane] + 0.256429 C16:0 chain [cytoplasm] + 0.8474 C18:1 chain [cytoplasm]

850. cardiolipin (1-18:1, 2-18:1, 3-16:1, 4-18:1) [mitochondrial membrane] SLIME rxn
   cardiolipin (1-18:1, 2-18:1, 3-16:1, 4-18:1) [mitochondrial membrane] => 1.42997 cardiolipin backbone [mitochondrial membrane] + 0.254413 C16:1 chain [cytoplasm] + 0.8474 C18:1 chain [cytoplasm]